SLIME reaction in Saccharomyces cerevisiae S288C (part 2 of 2)
Subsystem of Model Exported from COBRA Toolbox (hongzhonglu/yeast_GEM_multi_omics_analysis), a genome-scale metabolic model of Saccharomyces cerevisiae S288C. It holds 188 reactions.

- triglyceride (1-18:1, 2-18:1, 3-18:0) -> 0.887465 triglyceride backbone + 0.284483 C18:0 chain + 0.564934 C18:1 chain in the cytoplasm. triglyceride (1-18:1, 2-18:1, 3-18:0) [endoplasmic reticulum membrane] SLIME rxn, no gene assigned. pseudo-reaction part of the SLIMEr formalism (PR #112); units in mg/gDWh
- triglyceride (1-16:0, 2-16:1, 3-18:1) -> 0.831358 triglyceride backbone + 0.256429 C16:0 chain + 0.254413 C16:1 chain + 0.282467 C18:1 chain in the cytoplasm. triglyceride (1-16:0, 2-16:1, 3-18:1) [endoplasmic reticulum membrane] SLIME rxn, no gene assigned. pseudo-reaction part of the SLIMEr formalism (PR #112); units in mg/gDWh
- triglyceride (1-16:0, 2-18:1, 3-18:1) -> 0.859411 triglyceride backbone + 0.256429 C16:0 chain + 0.564934 C18:1 chain in the cytoplasm. triglyceride (1-16:0, 2-18:1, 3-18:1) [endoplasmic reticulum membrane] SLIME rxn, no gene assigned. pseudo-reaction part of the SLIMEr formalism (PR #112); units in mg/gDWh
- triglyceride (1-16:1, 2-16:1, 3-18:1) -> 0.829342 triglyceride backbone + 0.508826 C16:1 chain + 0.282467 C18:1 chain in the cytoplasm. triglyceride (1-16:1, 2-16:1, 3-18:1) [endoplasmic reticulum membrane] SLIME rxn, no gene assigned. pseudo-reaction part of the SLIMEr formalism (PR #112); units in mg/gDWh
- triglyceride (1-16:1, 2-18:1, 3-18:1) -> 0.857395 triglyceride backbone + 0.254413 C16:1 chain + 0.564934 C18:1 chain in the cytoplasm. triglyceride (1-16:1, 2-18:1, 3-18:1) [endoplasmic reticulum membrane] SLIME rxn, no gene assigned. pseudo-reaction part of the SLIMEr formalism (PR #112); units in mg/gDWh
- triglyceride (1-18:0, 2-16:1, 3-18:1) -> 0.859411 triglyceride backbone + 0.254413 C16:1 chain + 0.284483 C18:0 chain + 0.282467 C18:1 chain in the cytoplasm. triglyceride (1-18:0, 2-16:1, 3-18:1) [endoplasmic reticulum membrane] SLIME rxn, no gene assigned. pseudo-reaction part of the SLIMEr formalism (PR #112); units in mg/gDWh
- triglyceride (1-18:0, 2-18:1, 3-18:1) -> 0.887465 triglyceride backbone + 0.284483 C18:0 chain + 0.564934 C18:1 chain in the cytoplasm. triglyceride (1-18:0, 2-18:1, 3-18:1) [endoplasmic reticulum membrane] SLIME rxn, no gene assigned. pseudo-reaction part of the SLIMEr formalism (PR #112); units in mg/gDWh
- triglyceride (1-18:1, 2-16:1, 3-18:1) -> 0.857395 triglyceride backbone + 0.254413 C16:1 chain + 0.564934 C18:1 chain in the cytoplasm. triglyceride (1-18:1, 2-16:1, 3-18:1) [endoplasmic reticulum membrane] SLIME rxn, no gene assigned. pseudo-reaction part of the SLIMEr formalism (PR #112); units in mg/gDWh
- triglyceride (1-18:1, 2-18:1, 3-18:1) -> 0.885449 triglyceride backbone + 0.8474 C18:1 chain in the cytoplasm. triglyceride (1-18:1, 2-18:1, 3-18:1) [endoplasmic reticulum membrane] SLIME rxn, no gene assigned. pseudo-reaction part of the SLIMEr formalism (PR #112); units in mg/gDWh
- ceramide-1 (C24) -> 0.652142 ceramide backbone + 0.284483 C18:0 chain + 0.368644 C24:0 chain in the cytoplasm. ceramide-1 (C24) [Golgi] SLIME rxn, no gene assigned. pseudo-reaction part of the SLIMEr formalism (PR #112); units in mg/gDWh
- ceramide-1 (C26) -> 0.680196 ceramide backbone + 0.284483 C18:0 chain + 0.396698 C26:0 chain in the cytoplasm. ceramide-1 (C26) [Golgi] SLIME rxn, no gene assigned. pseudo-reaction part of the SLIMEr formalism (PR #112); units in mg/gDWh
- ceramide-2 (C24) -> 0.668141 ceramide backbone + 0.284483 C18:0 chain + 0.368644 C24:0 chain in the cytoplasm. ceramide-2 (C24) [Golgi] SLIME rxn, no gene assigned. pseudo-reaction part of the SLIMEr formalism (PR #112); units in mg/gDWh
- ceramide-2 (C26) -> 0.696195 ceramide backbone + 0.284483 C18:0 chain + 0.396698 C26:0 chain in the cytoplasm. ceramide-2 (C26) [Golgi] SLIME rxn, no gene assigned. pseudo-reaction part of the SLIMEr formalism (PR #112); units in mg/gDWh
- ceramide-2' (C24) -> 0.668141 ceramide backbone + 0.284483 C18:0 chain + 0.368644 C24:0 chain in the cytoplasm. ceramide-2' (C24) [Golgi] SLIME rxn, no gene assigned. pseudo-reaction part of the SLIMEr formalism (PR #112); units in mg/gDWh
- ceramide-2' (C26) -> 0.696195 ceramide backbone + 0.284483 C18:0 chain + 0.396698 C26:0 chain in the cytoplasm. ceramide-2' (C26) [Golgi] SLIME rxn, no gene assigned. pseudo-reaction part of the SLIMEr formalism (PR #112); units in mg/gDWh
- ceramide-3 (C24) -> 0.684141 ceramide backbone + 0.284483 C18:0 chain + 0.368644 C24:0 chain in the cytoplasm. ceramide-3 (C24) [Golgi] SLIME rxn, no gene assigned. pseudo-reaction part of the SLIMEr formalism (PR #112); units in mg/gDWh
- ceramide-3 (C26) -> 0.712194 ceramide backbone + 0.284483 C18:0 chain + 0.396698 C26:0 chain in the cytoplasm. ceramide-3 (C26) [Golgi] SLIME rxn, no gene assigned. pseudo-reaction part of the SLIMEr formalism (PR #112); units in mg/gDWh
- ceramide-4 (C24) -> 0.70014 ceramide backbone + 0.284483 C18:0 chain + 0.368644 C24:0 chain in the cytoplasm. ceramide-4 (C24) [Golgi] SLIME rxn, no gene assigned. pseudo-reaction part of the SLIMEr formalism (PR #112); units in mg/gDWh
- ceramide-4 (C26) -> 0.728194 ceramide backbone + 0.284483 C18:0 chain + 0.396698 C26:0 chain in the cytoplasm. ceramide-4 (C26) [Golgi] SLIME rxn, no gene assigned. pseudo-reaction part of the SLIMEr formalism (PR #112); units in mg/gDWh
- phytosphingosine -> 0.317513 long-chain base backbone + 0.284483 C18:0 chain in the cytoplasm. phytosphingosine [endoplasmic reticulum] SLIME rxn, no gene assigned. pseudo-reaction part of the SLIMEr formalism (PR #112); units in mg/gDWh
- phytosphingosine 1-phosphate -> 0.397493 long-chain base phosphate backbone + 0.284483 C18:0 chain in the cytoplasm. phytosphingosine 1-phosphate [endoplasmic reticulum] SLIME rxn, no gene assigned. pseudo-reaction part of the SLIMEr formalism (PR #112); units in mg/gDWh
- sphinganine -> 0.302521 long-chain base backbone + 0.284483 C18:0 chain in the cytoplasm. sphinganine [endoplasmic reticulum] SLIME rxn, no gene assigned. pseudo-reaction part of the SLIMEr formalism (PR #112); units in mg/gDWh
- sphinganine 1-phosphate -> 0.380485 long-chain base phosphate backbone + 0.284483 C18:0 chain in the cytoplasm. sphinganine 1-phosphate [endoplasmic reticulum] SLIME rxn, no gene assigned. pseudo-reaction part of the SLIMEr formalism (PR #112); units in mg/gDWh
- phosphatidate (1-16:0, 2-16:1) -> 0.64487 phosphatidate backbone + 0.256429 C16:0 chain + 0.254413 C16:1 chain in the cytoplasm. phosphatidate (1-16:0, 2-16:1) [endoplasmic reticulum membrane] SLIME rxn, no gene assigned. pseudo-reaction part of the SLIMEr formalism (PR #112); units in mg/gDWh
- phosphatidate (1-16:0, 2-18:1) -> 0.67494 phosphatidate backbone + 0.256429 C16:0 chain + 0.282467 C18:1 chain in the cytoplasm. phosphatidate (1-16:0, 2-18:1) [endoplasmic reticulum membrane] SLIME rxn, no gene assigned. pseudo-reaction part of the SLIMEr formalism (PR #112); units in mg/gDWh
- phosphatidate (1-16:1, 2-16:1) -> 0.64487 phosphatidate backbone + 0.508826 C16:1 chain in the cytoplasm. phosphatidate (1-16:1, 2-16:1) [endoplasmic reticulum membrane] SLIME rxn, no gene assigned. pseudo-reaction part of the SLIMEr formalism (PR #112); units in mg/gDWh
- phosphatidate (1-16:1, 2-18:1) -> 0.672924 phosphatidate backbone + 0.254413 C16:1 chain + 0.282467 C18:1 chain in the cytoplasm. phosphatidate (1-16:1, 2-18:1) [endoplasmic reticulum membrane] SLIME rxn, no gene assigned. pseudo-reaction part of the SLIMEr formalism (PR #112); units in mg/gDWh
- phosphatidate (1-18:0, 2-16:1) -> 0.67494 phosphatidate backbone + 0.254413 C16:1 chain + 0.284483 C18:0 chain in the cytoplasm. phosphatidate (1-18:0, 2-16:1) [endoplasmic reticulum membrane] SLIME rxn, no gene assigned. pseudo-reaction part of the SLIMEr formalism (PR #112); units in mg/gDWh
- phosphatidate (1-18:0, 2-18:1) -> 0.702993 phosphatidate backbone + 0.284483 C18:0 chain + 0.282467 C18:1 chain in the cytoplasm. phosphatidate (1-18:0, 2-18:1) [endoplasmic reticulum membrane] SLIME rxn, no gene assigned. pseudo-reaction part of the SLIMEr formalism (PR #112); units in mg/gDWh
- phosphatidate (1-18:1, 2-16:1) -> 0.672924 phosphatidate backbone + 0.254413 C16:1 chain + 0.282467 C18:1 chain in the cytoplasm. phosphatidate (1-18:1, 2-16:1) [endoplasmic reticulum membrane] SLIME rxn, no gene assigned. pseudo-reaction part of the SLIMEr formalism (PR #112); units in mg/gDWh
- phosphatidate (1-18:1, 2-18:1) -> 0.700978 phosphatidate backbone + 0.564934 C18:1 chain in the cytoplasm. phosphatidate (1-18:1, 2-18:1) [endoplasmic reticulum membrane] SLIME rxn, no gene assigned. pseudo-reaction part of the SLIMEr formalism (PR #112); units in mg/gDWh
- diglyceride (1-16:0, 2-16:1) -> 0.568922 diglyceride backbone + 0.256429 C16:0 chain + 0.254413 C16:1 chain in the cytoplasm. diglyceride (1-16:0, 2-16:1) [endoplasmic reticulum membrane] SLIME rxn, no gene assigned. pseudo-reaction part of the SLIMEr formalism (PR #112); units in mg/gDWh
- diglyceride (1-16:0, 2-18:1) -> 0.59496 diglyceride backbone + 0.256429 C16:0 chain + 0.282467 C18:1 chain in the cytoplasm. diglyceride (1-16:0, 2-18:1) [endoplasmic reticulum membrane] SLIME rxn, no gene assigned. pseudo-reaction part of the SLIMEr formalism (PR #112); units in mg/gDWh
- diglyceride (1-16:1, 2-16:1) -> 0.56489 diglyceride backbone + 0.508826 C16:1 chain in the cytoplasm. diglyceride (1-16:1, 2-16:1) [endoplasmic reticulum membrane] SLIME rxn, no gene assigned. pseudo-reaction part of the SLIMEr formalism (PR #112); units in mg/gDWh
- diglyceride (1-16:1, 2-18:1) -> 0.592944 diglyceride backbone + 0.254413 C16:1 chain + 0.282467 C18:1 chain in the cytoplasm. diglyceride (1-16:1, 2-18:1) [endoplasmic reticulum membrane] SLIME rxn, no gene assigned. pseudo-reaction part of the SLIMEr formalism (PR #112); units in mg/gDWh
- diglyceride (1-18:0, 2-16:1) -> 0.59496 diglyceride backbone + 0.254413 C16:1 chain + 0.284483 C18:0 chain in the cytoplasm. diglyceride (1-18:0, 2-16:1) [endoplasmic reticulum membrane] SLIME rxn, no gene assigned. pseudo-reaction part of the SLIMEr formalism (PR #112); units in mg/gDWh
- diglyceride (1-18:0, 2-18:1) -> 0.623014 diglyceride backbone + 0.284483 C18:0 chain + 0.282467 C18:1 chain in the cytoplasm. diglyceride (1-18:0, 2-18:1) [endoplasmic reticulum membrane] SLIME rxn, no gene assigned. pseudo-reaction part of the SLIMEr formalism (PR #112); units in mg/gDWh
- diglyceride (1-18:1, 2-16:1) -> 0.592944 diglyceride backbone + 0.254413 C16:1 chain + 0.282467 C18:1 chain in the cytoplasm. diglyceride (1-18:1, 2-16:1) [endoplasmic reticulum membrane] SLIME rxn, no gene assigned. pseudo-reaction part of the SLIMEr formalism (PR #112); units in mg/gDWh
- diglyceride (1-18:1, 2-18:1) -> 0.620998 diglyceride backbone + 0.564934 C18:1 chain in the cytoplasm. diglyceride (1-18:1, 2-18:1) [endoplasmic reticulum membrane] SLIME rxn, no gene assigned. pseudo-reaction part of the SLIMEr formalism (PR #112); units in mg/gDWh
- sn-2-acyl-1-lysophosphatidylinositol (16:1) -> 0.564567 sn-2-acyl-1-lysophosphatidylinositol backbone + 0.254413 C16:1 chain in the cytoplasm. sn-2-acyl-1-lysophosphatidylinositol (16:1) [endoplasmic reticulum membrane] SLIME rxn, no gene assigned. pseudo-reaction part of the SLIMEr formalism (PR #112); units in mg/gDWh
- sn-2-acyl-1-lysophosphatidylinositol (18:1) -> 0.592621 sn-2-acyl-1-lysophosphatidylinositol backbone + 0.282467 C18:1 chain in the cytoplasm. sn-2-acyl-1-lysophosphatidylinositol (18:1) [endoplasmic reticulum membrane] SLIME rxn, no gene assigned. pseudo-reaction part of the SLIMEr formalism (PR #112); units in mg/gDWh
- phosphatidylglycerol (1-16:0, 2-16:1) -> 0.720965 phosphatidylglycerol backbone + 0.256429 C16:0 chain + 0.254413 C16:1 chain in the cytoplasm. phosphatidylglycerol (1-16:0, 2-16:1) [mitochondrial membrane] SLIME rxn, no gene assigned. pseudo-reaction part of the SLIMEr formalism (PR #112); units in mg/gDWh
- phosphatidylglycerol (1-16:1, 2-16:1) -> 0.71895 phosphatidylglycerol backbone + 0.508826 C16:1 chain in the cytoplasm. phosphatidylglycerol (1-16:1, 2-16:1) [mitochondrial membrane] SLIME rxn, no gene assigned. pseudo-reaction part of the SLIMEr formalism (PR #112); units in mg/gDWh
- phosphatidylglycerol (1-18:0, 2-16:1) -> 0.749019 phosphatidylglycerol backbone + 0.254413 C16:1 chain + 0.284483 C18:0 chain in the cytoplasm. phosphatidylglycerol (1-18:0, 2-16:1) [mitochondrial membrane] SLIME rxn, no gene assigned. pseudo-reaction part of the SLIMEr formalism (PR #112); units in mg/gDWh
- phosphatidylglycerol (1-18:1, 2-16:1) -> 0.747003 phosphatidylglycerol backbone + 0.254413 C16:1 chain + 0.282467 C18:1 chain in the cytoplasm. phosphatidylglycerol (1-18:1, 2-16:1) [mitochondrial membrane] SLIME rxn, no gene assigned. pseudo-reaction part of the SLIMEr formalism (PR #112); units in mg/gDWh
- phosphatidylglycerol (1-16:0, 2-18:1) -> 0.749019 phosphatidylglycerol backbone + 0.256429 C16:0 chain + 0.282467 C18:1 chain in the cytoplasm. phosphatidylglycerol (1-16:0, 2-18:1) [mitochondrial membrane] SLIME rxn, no gene assigned. pseudo-reaction part of the SLIMEr formalism (PR #112); units in mg/gDWh
- phosphatidylglycerol (1-16:1, 2-18:1) -> 0.747003 phosphatidylglycerol backbone + 0.254413 C16:1 chain + 0.282467 C18:1 chain in the cytoplasm. phosphatidylglycerol (1-16:1, 2-18:1) [mitochondrial membrane] SLIME rxn, no gene assigned. pseudo-reaction part of the SLIMEr formalism (PR #112); units in mg/gDWh
- cardiolipin (1-16:0, 2-16:1, 3-16:0, 4-16:1) -> 1.35185 cardiolipin backbone + 0.512858 C16:0 chain + 0.508826 C16:1 chain in the cytoplasm. cardiolipin (1-16:0, 2-16:1, 3-16:0, 4-16:1) [mitochondrial membrane] SLIME rxn, no gene assigned. pseudo-reaction part of the SLIMEr formalism (PR #112); units in mg/gDWh
- cardiolipin (1-16:0, 2-16:1, 3-16:1, 4-16:1) -> 1.34782 cardiolipin backbone + 0.256429 C16:0 chain + 0.763239 C16:1 chain in the cytoplasm. cardiolipin (1-16:0, 2-16:1, 3-16:1, 4-16:1) [mitochondrial membrane] SLIME rxn, no gene assigned. pseudo-reaction part of the SLIMEr formalism (PR #112); units in mg/gDWh
- cardiolipin (1-16:0, 2-16:1, 3-18:0, 4-16:1) -> 1.37991 cardiolipin backbone + 0.256429 C16:0 chain + 0.508826 C16:1 chain + 0.284483 C18:0 chain in the cytoplasm. cardiolipin (1-16:0, 2-16:1, 3-18:0, 4-16:1) [mitochondrial membrane] SLIME rxn, no gene assigned. pseudo-reaction part of the SLIMEr formalism (PR #112); units in mg/gDWh
- cardiolipin (1-16:0, 2-16:1, 3-18:1, 4-16:1) -> 1.37587 cardiolipin backbone + 0.256429 C16:0 chain + 0.508826 C16:1 chain + 0.282467 C18:1 chain in the cytoplasm. cardiolipin (1-16:0, 2-16:1, 3-18:1, 4-16:1) [mitochondrial membrane] SLIME rxn, no gene assigned. pseudo-reaction part of the SLIMEr formalism (PR #112); units in mg/gDWh
- cardiolipin (1-16:0, 2-16:1, 3-16:0, 4-18:1) -> 1.37991 cardiolipin backbone + 0.512858 C16:0 chain + 0.254413 C16:1 chain + 0.282467 C18:1 chain in the cytoplasm. cardiolipin (1-16:0, 2-16:1, 3-16:0, 4-18:1) [mitochondrial membrane] SLIME rxn, no gene assigned. pseudo-reaction part of the SLIMEr formalism (PR #112); units in mg/gDWh
- cardiolipin (1-16:0, 2-16:1, 3-16:1, 4-18:1) -> 1.37587 cardiolipin backbone + 0.256429 C16:0 chain + 0.508826 C16:1 chain + 0.282467 C18:1 chain in the cytoplasm. cardiolipin (1-16:0, 2-16:1, 3-16:1, 4-18:1) [mitochondrial membrane] SLIME rxn, no gene assigned. pseudo-reaction part of the SLIMEr formalism (PR #112); units in mg/gDWh
- cardiolipin (1-16:1, 2-16:1, 3-16:0, 4-16:1) -> 1.34984 cardiolipin backbone + 0.256429 C16:0 chain + 0.763239 C16:1 chain in the cytoplasm. cardiolipin (1-16:1, 2-16:1, 3-16:0, 4-16:1) [mitochondrial membrane] SLIME rxn, no gene assigned. pseudo-reaction part of the SLIMEr formalism (PR #112); units in mg/gDWh
- cardiolipin (1-16:1, 2-16:1, 3-16:1, 4-16:1) -> 1.3458 cardiolipin backbone + 1.01765 C16:1 chain in the cytoplasm. cardiolipin (1-16:1, 2-16:1, 3-16:1, 4-16:1) [mitochondrial membrane] SLIME rxn, no gene assigned. pseudo-reaction part of the SLIMEr formalism (PR #112); units in mg/gDWh
- cardiolipin (1-16:1, 2-16:1, 3-18:0, 4-16:1) -> 1.37789 cardiolipin backbone + 0.763239 C16:1 chain + 0.284483 C18:0 chain in the cytoplasm. cardiolipin (1-16:1, 2-16:1, 3-18:0, 4-16:1) [mitochondrial membrane] SLIME rxn, no gene assigned. pseudo-reaction part of the SLIMEr formalism (PR #112); units in mg/gDWh
- cardiolipin (1-16:1, 2-16:1, 3-18:1, 4-16:1) -> 1.37386 cardiolipin backbone + 0.763239 C16:1 chain + 0.282467 C18:1 chain in the cytoplasm. cardiolipin (1-16:1, 2-16:1, 3-18:1, 4-16:1) [mitochondrial membrane] SLIME rxn, no gene assigned. pseudo-reaction part of the SLIMEr formalism (PR #112); units in mg/gDWh
- cardiolipin (1-16:1, 2-16:1, 3-16:0, 4-18:1) -> 1.37789 cardiolipin backbone + 0.256429 C16:0 chain + 0.508826 C16:1 chain + 0.282467 C18:1 chain in the cytoplasm. cardiolipin (1-16:1, 2-16:1, 3-16:0, 4-18:1) [mitochondrial membrane] SLIME rxn, no gene assigned. pseudo-reaction part of the SLIMEr formalism (PR #112); units in mg/gDWh
- cardiolipin (1-16:1, 2-16:1, 3-16:1, 4-18:1) -> 1.37386 cardiolipin backbone + 0.763239 C16:1 chain + 0.282467 C18:1 chain in the cytoplasm. cardiolipin (1-16:1, 2-16:1, 3-16:1, 4-18:1) [mitochondrial membrane] SLIME rxn, no gene assigned. pseudo-reaction part of the SLIMEr formalism (PR #112); units in mg/gDWh
- cardiolipin (1-18:0, 2-16:1, 3-16:0, 4-16:1) -> 1.37991 cardiolipin backbone + 0.256429 C16:0 chain + 0.508826 C16:1 chain + 0.284483 C18:0 chain in the cytoplasm. cardiolipin (1-18:0, 2-16:1, 3-16:0, 4-16:1) [mitochondrial membrane] SLIME rxn, no gene assigned. pseudo-reaction part of the SLIMEr formalism (PR #112); units in mg/gDWh
- cardiolipin (1-18:0, 2-16:1, 3-16:1, 4-16:1) -> 1.37587 cardiolipin backbone + 0.763239 C16:1 chain + 0.284483 C18:0 chain in the cytoplasm. cardiolipin (1-18:0, 2-16:1, 3-16:1, 4-16:1) [mitochondrial membrane] SLIME rxn, no gene assigned. pseudo-reaction part of the SLIMEr formalism (PR #112); units in mg/gDWh
- cardiolipin (1-18:0, 2-16:1, 3-18:0, 4-16:1) -> 1.40796 cardiolipin backbone + 0.508826 C16:1 chain + 0.568965 C18:0 chain in the cytoplasm. cardiolipin (1-18:0, 2-16:1, 3-18:0, 4-16:1) [mitochondrial membrane] SLIME rxn, no gene assigned. pseudo-reaction part of the SLIMEr formalism (PR #112); units in mg/gDWh
- cardiolipin (1-18:0, 2-16:1, 3-18:1, 4-16:1) -> 1.40393 cardiolipin backbone + 0.508826 C16:1 chain + 0.284483 C18:0 chain + 0.282467 C18:1 chain in the cytoplasm. cardiolipin (1-18:0, 2-16:1, 3-18:1, 4-16:1) [mitochondrial membrane] SLIME rxn, no gene assigned. pseudo-reaction part of the SLIMEr formalism (PR #112); units in mg/gDWh
- cardiolipin (1-18:0, 2-16:1, 3-16:0, 4-18:1) -> 1.40796 cardiolipin backbone + 0.256429 C16:0 chain + 0.254413 C16:1 chain + 0.284483 C18:0 chain + 0.282467 C18:1 chain in the cytoplasm. cardiolipin (1-18:0, 2-16:1, 3-16:0, 4-18:1) [mitochondrial membrane] SLIME rxn, no gene assigned. pseudo-reaction part of the SLIMEr formalism (PR #112); units in mg/gDWh
- cardiolipin (1-18:0, 2-16:1, 3-16:1, 4-18:1) -> 1.40393 cardiolipin backbone + 0.508826 C16:1 chain + 0.284483 C18:0 chain + 0.282467 C18:1 chain in the cytoplasm. cardiolipin (1-18:0, 2-16:1, 3-16:1, 4-18:1) [mitochondrial membrane] SLIME rxn, no gene assigned. pseudo-reaction part of the SLIMEr formalism (PR #112); units in mg/gDWh
- cardiolipin (1-18:1, 2-16:1, 3-16:0, 4-16:1) -> 1.37789 cardiolipin backbone + 0.256429 C16:0 chain + 0.508826 C16:1 chain + 0.282467 C18:1 chain in the cytoplasm. cardiolipin (1-18:1, 2-16:1, 3-16:0, 4-16:1) [mitochondrial membrane] SLIME rxn, no gene assigned. pseudo-reaction part of the SLIMEr formalism (PR #112); units in mg/gDWh
- cardiolipin (1-18:1, 2-16:1, 3-16:1, 4-16:1) -> 1.37386 cardiolipin backbone + 0.763239 C16:1 chain + 0.282467 C18:1 chain in the cytoplasm. cardiolipin (1-18:1, 2-16:1, 3-16:1, 4-16:1) [mitochondrial membrane] SLIME rxn, no gene assigned. pseudo-reaction part of the SLIMEr formalism (PR #112); units in mg/gDWh
- cardiolipin (1-18:1, 2-16:1, 3-18:0, 4-16:1) -> 1.40594 cardiolipin backbone + 0.508826 C16:1 chain + 0.284483 C18:0 chain + 0.282467 C18:1 chain in the cytoplasm. cardiolipin (1-18:1, 2-16:1, 3-18:0, 4-16:1) [mitochondrial membrane] SLIME rxn, no gene assigned. pseudo-reaction part of the SLIMEr formalism (PR #112); units in mg/gDWh
- cardiolipin (1-18:1, 2-16:1, 3-18:1, 4-16:1) -> 1.40191 cardiolipin backbone + 0.508826 C16:1 chain + 0.564934 C18:1 chain in the cytoplasm. cardiolipin (1-18:1, 2-16:1, 3-18:1, 4-16:1) [mitochondrial membrane] SLIME rxn, no gene assigned. pseudo-reaction part of the SLIMEr formalism (PR #112); units in mg/gDWh
- cardiolipin (1-18:1, 2-16:1, 3-16:0, 4-18:1) -> 1.40594 cardiolipin backbone + 0.256429 C16:0 chain + 0.254413 C16:1 chain + 0.564934 C18:1 chain in the cytoplasm. cardiolipin (1-18:1, 2-16:1, 3-16:0, 4-18:1) [mitochondrial membrane] SLIME rxn, no gene assigned. pseudo-reaction part of the SLIMEr formalism (PR #112); units in mg/gDWh
- cardiolipin (1-18:1, 2-16:1, 3-16:1, 4-18:1) -> 1.40191 cardiolipin backbone + 0.508826 C16:1 chain + 0.564934 C18:1 chain in the cytoplasm. cardiolipin (1-18:1, 2-16:1, 3-16:1, 4-18:1) [mitochondrial membrane] SLIME rxn, no gene assigned. pseudo-reaction part of the SLIMEr formalism (PR #112); units in mg/gDWh
- cardiolipin (1-16:0, 2-18:1, 3-16:0, 4-16:1) -> 1.37991 cardiolipin backbone + 0.512858 C16:0 chain + 0.254413 C16:1 chain + 0.282467 C18:1 chain in the cytoplasm. cardiolipin (1-16:0, 2-18:1, 3-16:0, 4-16:1) [mitochondrial membrane] SLIME rxn, no gene assigned. pseudo-reaction part of the SLIMEr formalism (PR #112); units in mg/gDWh
- cardiolipin (1-16:0, 2-18:1, 3-16:1, 4-16:1) -> 1.37587 cardiolipin backbone + 0.256429 C16:0 chain + 0.508826 C16:1 chain + 0.282467 C18:1 chain in the cytoplasm. cardiolipin (1-16:0, 2-18:1, 3-16:1, 4-16:1) [mitochondrial membrane] SLIME rxn, no gene assigned. pseudo-reaction part of the SLIMEr formalism (PR #112); units in mg/gDWh
- cardiolipin (1-16:0, 2-18:1, 3-18:0, 4-16:1) -> 1.40796 cardiolipin backbone + 0.256429 C16:0 chain + 0.254413 C16:1 chain + 0.284483 C18:0 chain + 0.282467 C18:1 chain in the cytoplasm. cardiolipin (1-16:0, 2-18:1, 3-18:0, 4-16:1) [mitochondrial membrane] SLIME rxn, no gene assigned. pseudo-reaction part of the SLIMEr formalism (PR #112); units in mg/gDWh
- cardiolipin (1-16:0, 2-18:1, 3-18:1, 4-16:1) -> 1.40393 cardiolipin backbone + 0.256429 C16:0 chain + 0.254413 C16:1 chain + 0.564934 C18:1 chain in the cytoplasm. cardiolipin (1-16:0, 2-18:1, 3-18:1, 4-16:1) [mitochondrial membrane] SLIME rxn, no gene assigned. pseudo-reaction part of the SLIMEr formalism (PR #112); units in mg/gDWh
- cardiolipin (1-16:0, 2-18:1, 3-16:0, 4-18:1) -> 1.40796 cardiolipin backbone + 0.512858 C16:0 chain + 0.564934 C18:1 chain in the cytoplasm. cardiolipin (1-16:0, 2-18:1, 3-16:0, 4-18:1) [mitochondrial membrane] SLIME rxn, no gene assigned. pseudo-reaction part of the SLIMEr formalism (PR #112); units in mg/gDWh
- cardiolipin (1-16:0, 2-18:1, 3-16:1, 4-18:1) -> 1.40393 cardiolipin backbone + 0.256429 C16:0 chain + 0.254413 C16:1 chain + 0.564934 C18:1 chain in the cytoplasm. cardiolipin (1-16:0, 2-18:1, 3-16:1, 4-18:1) [mitochondrial membrane] SLIME rxn, no gene assigned. pseudo-reaction part of the SLIMEr formalism (PR #112); units in mg/gDWh
- cardiolipin (1-16:1, 2-18:1, 3-16:0, 4-16:1) -> 1.37789 cardiolipin backbone + 0.256429 C16:0 chain + 0.508826 C16:1 chain + 0.282467 C18:1 chain in the cytoplasm. cardiolipin (1-16:1, 2-18:1, 3-16:0, 4-16:1) [mitochondrial membrane] SLIME rxn, no gene assigned. pseudo-reaction part of the SLIMEr formalism (PR #112); units in mg/gDWh
- cardiolipin (1-16:1, 2-18:1, 3-16:1, 4-16:1) -> 1.37386 cardiolipin backbone + 0.763239 C16:1 chain + 0.282467 C18:1 chain in the cytoplasm. cardiolipin (1-16:1, 2-18:1, 3-16:1, 4-16:1) [mitochondrial membrane] SLIME rxn, no gene assigned. pseudo-reaction part of the SLIMEr formalism (PR #112); units in mg/gDWh
- cardiolipin (1-16:1, 2-18:1, 3-18:0, 4-16:1) -> 1.40594 cardiolipin backbone + 0.508826 C16:1 chain + 0.284483 C18:0 chain + 0.282467 C18:1 chain in the cytoplasm. cardiolipin (1-16:1, 2-18:1, 3-18:0, 4-16:1) [mitochondrial membrane] SLIME rxn, no gene assigned. pseudo-reaction part of the SLIMEr formalism (PR #112); units in mg/gDWh
- cardiolipin (1-16:1, 2-18:1, 3-18:1, 4-16:1) -> 1.40191 cardiolipin backbone + 0.508826 C16:1 chain + 0.564934 C18:1 chain in the cytoplasm. cardiolipin (1-16:1, 2-18:1, 3-18:1, 4-16:1) [mitochondrial membrane] SLIME rxn, no gene assigned. pseudo-reaction part of the SLIMEr formalism (PR #112); units in mg/gDWh
- cardiolipin (1-16:1, 2-18:1, 3-16:0, 4-18:1) -> 1.40594 cardiolipin backbone + 0.256429 C16:0 chain + 0.254413 C16:1 chain + 0.564934 C18:1 chain in the cytoplasm. cardiolipin (1-16:1, 2-18:1, 3-16:0, 4-18:1) [mitochondrial membrane] SLIME rxn, no gene assigned. pseudo-reaction part of the SLIMEr formalism (PR #112); units in mg/gDWh
- cardiolipin (1-16:1, 2-18:1, 3-16:1, 4-18:1) -> 1.40191 cardiolipin backbone + 0.508826 C16:1 chain + 0.564934 C18:1 chain in the cytoplasm. cardiolipin (1-16:1, 2-18:1, 3-16:1, 4-18:1) [mitochondrial membrane] SLIME rxn, no gene assigned. pseudo-reaction part of the SLIMEr formalism (PR #112); units in mg/gDWh
- cardiolipin (1-18:1, 2-18:1, 3-16:0, 4-16:1) -> 1.40594 cardiolipin backbone + 0.256429 C16:0 chain + 0.254413 C16:1 chain + 0.564934 C18:1 chain in the cytoplasm. cardiolipin (1-18:1, 2-18:1, 3-16:0, 4-16:1) [mitochondrial membrane] SLIME rxn, no gene assigned. pseudo-reaction part of the SLIMEr formalism (PR #112); units in mg/gDWh
- cardiolipin (1-18:1, 2-18:1, 3-16:1, 4-16:1) -> 1.40191 cardiolipin backbone + 0.508826 C16:1 chain + 0.564934 C18:1 chain in the cytoplasm. cardiolipin (1-18:1, 2-18:1, 3-16:1, 4-16:1) [mitochondrial membrane] SLIME rxn, no gene assigned. pseudo-reaction part of the SLIMEr formalism (PR #112); units in mg/gDWh
- cardiolipin (1-18:1, 2-18:1, 3-18:0, 4-16:1) -> 1.434 cardiolipin backbone + 0.254413 C16:1 chain + 0.284483 C18:0 chain + 0.564934 C18:1 chain in the cytoplasm. cardiolipin (1-18:1, 2-18:1, 3-18:0, 4-16:1) [mitochondrial membrane] SLIME rxn, no gene assigned. pseudo-reaction part of the SLIMEr formalism (PR #112); units in mg/gDWh
- cardiolipin (1-18:1, 2-18:1, 3-18:1, 4-16:1) -> 1.42997 cardiolipin backbone + 0.254413 C16:1 chain + 0.8474 C18:1 chain in the cytoplasm. cardiolipin (1-18:1, 2-18:1, 3-18:1, 4-16:1) [mitochondrial membrane] SLIME rxn, no gene assigned. pseudo-reaction part of the SLIMEr formalism (PR #112); units in mg/gDWh
- cardiolipin (1-18:1, 2-18:1, 3-16:0, 4-18:1) -> 1.434 cardiolipin backbone + 0.256429 C16:0 chain + 0.8474 C18:1 chain in the cytoplasm. cardiolipin (1-18:1, 2-18:1, 3-16:0, 4-18:1) [mitochondrial membrane] SLIME rxn, no gene assigned. pseudo-reaction part of the SLIMEr formalism (PR #112); units in mg/gDWh
- cardiolipin (1-18:1, 2-18:1, 3-16:1, 4-18:1) -> 1.42997 cardiolipin backbone + 0.254413 C16:1 chain + 0.8474 C18:1 chain in the cytoplasm. cardiolipin (1-18:1, 2-18:1, 3-16:1, 4-18:1) [mitochondrial membrane] SLIME rxn, no gene assigned. pseudo-reaction part of the SLIMEr formalism (PR #112); units in mg/gDWh
- cardiolipin (1-16:0, 2-16:1, 3-18:1, 4-18:1) -> 1.40393 cardiolipin backbone + 0.256429 C16:0 chain + 0.254413 C16:1 chain + 0.564934 C18:1 chain in the cytoplasm. cardiolipin (1-16:0, 2-16:1, 3-18:1, 4-18:1) [mitochondrial membrane] SLIME rxn, no gene assigned. pseudo-reaction part of the SLIMEr formalism (PR #112); units in mg/gDWh
- cardiolipin (1-16:1, 2-16:1, 3-18:1, 4-18:1) -> 1.40191 cardiolipin backbone + 0.508826 C16:1 chain + 0.564934 C18:1 chain in the cytoplasm. cardiolipin (1-16:1, 2-16:1, 3-18:1, 4-18:1) [mitochondrial membrane] SLIME rxn, no gene assigned. pseudo-reaction part of the SLIMEr formalism (PR #112); units in mg/gDWh
- cardiolipin (1-18:0, 2-16:1, 3-18:1, 4-18:1) -> 1.43198 cardiolipin backbone + 0.254413 C16:1 chain + 0.284483 C18:0 chain + 0.564934 C18:1 chain in the cytoplasm. cardiolipin (1-18:0, 2-16:1, 3-18:1, 4-18:1) [mitochondrial membrane] SLIME rxn, no gene assigned. pseudo-reaction part of the SLIMEr formalism (PR #112); units in mg/gDWh
- cardiolipin (1-18:1, 2-16:1, 3-18:1, 4-18:1) -> 1.42997 cardiolipin backbone + 0.254413 C16:1 chain + 0.8474 C18:1 chain in the cytoplasm. cardiolipin (1-18:1, 2-16:1, 3-18:1, 4-18:1) [mitochondrial membrane] SLIME rxn, no gene assigned. pseudo-reaction part of the SLIMEr formalism (PR #112); units in mg/gDWh
- cardiolipin (1-16:0, 2-18:1, 3-18:1, 4-18:1) -> 1.43198 cardiolipin backbone + 0.256429 C16:0 chain + 0.8474 C18:1 chain in the cytoplasm. cardiolipin (1-16:0, 2-18:1, 3-18:1, 4-18:1) [mitochondrial membrane] SLIME rxn, no gene assigned. pseudo-reaction part of the SLIMEr formalism (PR #112); units in mg/gDWh
- cardiolipin (1-16:1, 2-18:1, 3-18:1, 4-18:1) -> 1.42997 cardiolipin backbone + 0.254413 C16:1 chain + 0.8474 C18:1 chain in the cytoplasm. cardiolipin (1-16:1, 2-18:1, 3-18:1, 4-18:1) [mitochondrial membrane] SLIME rxn, no gene assigned. pseudo-reaction part of the SLIMEr formalism (PR #112); units in mg/gDWh